AGORA2 Lactobacillus paracasei UCD174: Fatty acid oxidation
Organism: Lactobacillus paracasei UCD174
11 reactions and 9 genes.
Reactions are grouped by the subsystem they have in other AGORA2 strains.

reaction | equation | compartment | EC | gene rule | PMID
ACACT2r: acetyl-CoA C-acyltransferase (butanoyl-CoA) (r) | Acetyl-CoA + Butanoyl-CoA ⇌ 3-Oxohexanoyl-CoA + CoA | cytoplasm | 2.3.1.16 | LCAUCD174_RS05435 or WP_003575992.1 or LCAUCD174_RS05435 | -
ACACT3r: acetyl-CoA C-acyltransferase (hexanoyl-CoA) (r) | Acetyl-CoA + Hexanoyl-CoA (n-C6:0CoA) ⇌ 3-Oxooctanoyl-CoA + CoA | cytoplasm | 2.3.1.16 | LCAUCD174_RS05435 | -
ACACT4r: acetyl-CoA C-acyltransferase (octanoyl-CoA) (r) | Acetyl-CoA + Octanoyl-CoA (n-C8:0CoA) ⇌ 3-Oxodecanoyl-CoA + CoA | cytoplasm | 2.3.1.16 | LCAUCD174_RS05435 | -
ACACT5r: acetyl-CoA C-acyltransferase (decanoyl-CoA) (r) | Acetyl-CoA + Decanoyl-CoA (n-C10:0CoA) ⇌ 3-Oxododecanoyl-CoA + CoA | cytoplasm | 2.3.1.16 | LCAUCD174_RS05435 | -
ACACT6r: acetyl-CoA C-acyltransferase (dodecanoyl-CoA) (r) | Acetyl-CoA + Dodecanoyl-CoA (n-C12:0CoA) ⇌ 3-Oxotetradecanoyl-CoA + CoA | cytoplasm | 2.3.1.16 | LCAUCD174_RS05435 | -
ACACT7r: acetyl-CoA C-acyltransferase (tetradecanoyl-CoA) (r) | Acetyl-CoA + Tetradecanoyl-CoA (n-C14:0CoA) ⇌ 3-oxopalmitoyl-CoA(4-) + CoA | cytoplasm | 2.3.1.16 | LCAUCD174_RS05435 | -
ACAH: O-Acylcarnitine acylhydrolase | H2O + O-Acylcarnitine ⇌ R total + L-Carnitine + H+ | cytoplasm | - | LCAUCD174_RS09885 | -
ACCOAC: Acetyl Coenzyme A Carboxylase | Acetyl-CoA + ATP + Bicarbonate → ADP + H+ + Malonyl-CoA + phosphate | cytoplasm | 6.4.1.2 | LCAUCD174_RS05070 | -
MCOATA: Malonyl Coenzyme A-Acp Transacylase | acyl carrier protein + Malonyl-CoA ⇌ CoA + Malonyl-[acyl-carrier protein] | cytoplasm | 2.3.1.85 | LCAUCD174_RS03700 | -
ACOATA: Acetyl Coenzyme A Acp Transacylase | acyl carrier protein + Acetyl-CoA ⇌ Acetyl-ACP + CoA | cytoplasm | 2.3.1.38 | LCAUCD174_RS03685 and LCAUCD174_RS03710 | -
PCOAAT: Palmitoyl-CoA:retinol O-acyltransferase | O2 + Palmitoyl-CoA (n-C16:0CoA) + All-trans-Retinol → Retinyl Palmitate + CoA + H2O | cytoplasm | - | WP_003593958.1 or LCAUCD174_RS09465 | -

Genes: LCAUCD174_RS05435, WP_003575992.1, LCAUCD174_RS09885, LCAUCD174_RS05070, LCAUCD174_RS03685, LCAUCD174_RS03710, LCAUCD174_RS03700, WP_003593958.1, LCAUCD174_RS09465